SRR9274656.asm1 (Gibbons-Lab/2021_microbiome_course_data): Riboflavin metabolism
Organism: an organism or community that the file does not name
3 reactions and 4 genes.
The model file names no subsystems; reactions are grouped by the subsystem or pathway that their identifiers have in BiGG, VMH, KEGG or MetaCyc, so a group may be only a fragment of its pathway.

- FMN C17H19N4O9P + H2O -> Phosphate + Riboflavin C17H20N4O6 in the cytosol. Acid phosphatase (FMN) (EC 3.1.3.102, 3.1.3.2), encoded by k141_36_302 or k141_44_3.
- GTP + 3 H2O -> 2 5 Diamino 6 hydroxy 4 5 phosphoribosylamino pyrimidine + Formate + 2 H+ + Diphosphate in the cytosol. GTP cyclohydrolase II, encoded by k141_30_576.
- 2 5 Diamino 6 hydroxy 4 5 phosphoribosylamino pyrimidine + H2O + H+ -> 5-Amino-6-(5'-phosphoribosylamino)uracil + Ammonium in the cytosol. Diaminohydroxyphosphoribosylaminopyrimidine deaminase, encoded by k141_30_497.